One subsystem of Path2Models BMID000000142446, a genome-scale metabolic model of Corynebacterium pseudotuberculosis Cp162: 24 reactions and 19 genes.
The model assigns no subsystems; reactions are grouped by the KEGG pathway of their KEGG reaction, so a group may be only a fragment of its pathway. Arrows are two-way because the pipeline did not curate directions.

- 2 H(+) + urea + H2O <=> CO(2) + 2 NH4(+) in the intracellular. Urea amidohydrolase (EC 3.5.1.5), encoded by Cp162_1897 or Cp162_1898 or Cp162_1899.
- H2O + NADP(+) + L-glutamate <=> H(+) + NH4(+) + 2-oxoglutarate + NADPH in the intracellular. L-Glutamate:NADP+ oxidoreductase (deaminating) (EC 1.4.1.13, 1.4.1.2, 1.4.1.3, 1.4.1.4), encoded by Cp162_1339.
- H2O + NAD(+) + L-glutamate <=> H(+) + NADH(2-) + NH4(+) + 2-oxoglutarate in the intracellular. L-glutamate:NAD+ oxidoreductase (deaminating) (EC 1.4.1.2, 1.4.1.3, 1.4.1.4), encoded by Cp162_1339.
- H(+) + H(+) + NADH(2-) + (S)-1-pyrroline-5-carboxylate <=> L-proline + NAD(+) in the intracellular. L-Proline:NAD+ 5-oxidoreductase (EC 1.5.1.2, 1.5.99.8), encoded by Cp162_0262.
- H(+) + H(+) + NADH(2-) + 1-pyrroline-3-hydroxy-5-carboxylate <=> NAD(+) + trans-4-hydroxy-L-proline zwitterion in the intracellular. trans-4-Hydroxy-L-proline:NAD+ 5-oxidoreductase (EC 1.5.1.12, 1.5.1.2), encoded by Cp162_0262.
- H(+) + H(+) + NADPH + 1-pyrroline-3-hydroxy-5-carboxylate <=> NADP(+) + trans-4-hydroxy-L-proline zwitterion in the intracellular. trans-4-Hydroxy-L-proline:NADP+ 5-oxidoreductase (EC 1.5.1.12, 1.5.1.2), encoded by Cp162_0262.
- H(+) + FADH2 + 1-pyrroline-3-hydroxy-5-carboxylate <=> trans-4-hydroxy-L-proline zwitterion + FAD in the intracellular. trans-4-Hydroxy-L-proline:(acceptor) oxidoreductase (EC 1.5.-.-, 1.5.1.12, 1.5.99.8), encoded by Cp162_0262.
- H(+) + N-acetyl-L-gamma-glutamyl phosphate(3-) + NADPH <=> 2-acetamido-5-oxopentanoate + NADP(+) + phosphate in the intracellular. N-acetyl-L-glutamate-5-semialdehyde:NADP+ 5-oxidoreductase (phosphrylating) (EC 1.2.1.38), encoded by Cp162_0947.
- 2 H(+) + (S)-1-pyrroline-5-carboxylate + NADPH <=> L-proline + NADP(+) in the intracellular. L-Proline:NADP+ 5-oxidoreductase (EC 1.5.1.2), encoded by Cp162_0262.
- H(+) + L-gamma-glutamyl phosphate(2-) + NADPH <=> L-glutamic 5-semialdehyde zwitterion + NADP(+) + phosphate in the intracellular. L-glutamate-5-semialdehyde:NADP+ 5-oxidoreductase (phosphorylating) (EC 1.2.1.41), encoded by Cp162_1556.
- H2O + a peptide <=> L-proline + a peptide in the intracellular. R00135 (EC 3.4.11.5), encoded by Cp162_0694.
- L-ornithinium(1+) <=> L-proline + NH4(+) in the intracellular. L-ornithine ammonia-lyase (cyclizing; L-proline-forming) (EC 4.3.1.12), encoded by Cp162_0620 or Cp162_1567.
- H(+) + L-glutamine zwitterion + ADP + phosphate <=> NH4(+) + ATP + L-glutamate in the intracellular. L-Glutamate:ammonia ligase (ADP-forming) (EC 6.3.1.2), encoded by Cp162_1445 or Cp162_1460.
- H(+) + CoA + N-acetyl-L-glutamate(2-) <=> acetyl-CoA(4-) + L-glutamate in the intracellular. acetyl-CoA:L-glutamate N-acetyltransferase (EC 2.1.4.1, 2.3.1.1), encoded by Cp162_0948.
- L-ornithinium(1+) + N-acetyl-L-glutamate(2-) <=> N(2)-acetyl-L-ornithine zwitterion + L-glutamate in the intracellular. N2-Acetyl-L-ornithine:L-glutamate N-acetyltransferase (EC 2.3.1.35), encoded by Cp162_0948.
- H2O + N(2)-acetyl-L-ornithine zwitterion <=> L-ornithinium(1+) + acetate in the intracellular. N2-Acetyl-L-ornithine amidohydrolase (EC 3.5.1.14, 3.5.1.16), encoded by Cp162_0948.
- H(+) + L-citrulline zwitterion + phosphate <=> L-ornithinium(1+) + carbamoyl phosphate(2-) in the intracellular. Carbamoyl-phosphate:L-ornithine carbamoyltransferase (EC 2.1.3.3), encoded by Cp162_0951.
- ATP + L-glutamate <=> L-gamma-glutamyl phosphate(2-) + ADP in the intracellular. ATP:L-glutamate 5-phosphotransferase (EC 2.7.2.11), encoded by Cp162_1560.
- H2O + L-glutamine zwitterion <=> NH4(+) + L-glutamate in the intracellular. L-Glutamine amidohydrolase (EC 1.4.1.13, 1.4.7.1, 3.5.1.2, 3.5.1.38, 4.3.3.6, 6.3.5.4, 6.3.5.5), encoded by Cp162_1445 or Cp162_1460.
- H(+) + AH2 + (S)-1-pyrroline-5-carboxylate <=> L-proline + an oxidized electron acceptor in the intracellular. L-proline:(acceptor) oxidoreductase (EC 1.5.99.8), encoded by Cp162_0262.
- L-argininium(1+) + fumarate(2-) <=> (N(omega)-L-arginino)succinate(1-) in the intracellular. 2-(Nomega-L-arginino)succinate arginine-lyase (fumarate-forming) (EC 4.3.2.1), encoded by Cp162_0954.
- H(+) + diphosphate(3-) + AMP + (N(omega)-L-arginino)succinate(1-) <=> L-citrulline zwitterion + ATP + L-aspartate(1-) in the intracellular. L-Citrulline:L-aspartate ligase (AMP-forming) (EC 6.3.4.5), encoded by Cp162_0953.
- ATP + N-acetyl-L-glutamate(2-) <=> N-acetyl-L-gamma-glutamyl phosphate(3-) + ADP in the intracellular. ATP:N-acetyl-L-glutamate 5-phosphotransferase (EC 2.7.2.8), encoded by Cp162_0949.
- pyruvate + glyoxylate <=> D-4-hydroxy-2-oxoglutarate in the intracellular. D-4-Hydroxy-2-oxoglutarate glyoxylate-lyase (EC 4.1.1.3, 4.1.2.14, 4.1.3.16), encoded by Cp162_0565.

Subsystem: Arginine and proline metabolism